Pathway: Nitrogen metabolism - Paenibacillus polymyxa Sb3-1
KEGG pathway ppoy00910
Organism: Paenibacillus polymyxa Sb3-1 (Prokaryotes > Bacteria > Bacilli > Paenibacillus)
Projected from a reference pathway through KEGG orthologs, so not all of it need apply to this organism.
Class: Metabolism > Energy metabolism

The biological process of the nitrogen cycle is a complex interplay among different microorganisms catalyzing different reactions, where nitrogen is found in various oxidation states ranging from +5 in nitrate to -3 in ammonia. The core nitrogen cycle involves four reduction pathways and two oxidation pathways. Nitrogen fixation is the process of reducing atmospheric molecular nitrogen to ammonia, a biologically useful reduced form incorporated into amino acids and other vital compounds. The ability of fixing atmospheric nitrogen by the nitrogenase enzyme complex is present in restricted prokaryotes (diazotrophs). The other reduction pathways are assimilatory nitrate reduction and dissimilatory nitrate reduction both for conversion to ammonia, and denitrification. Denitrification is a respiration in which nitrate or nitrite is reduced as a terminal electron acceptor under low oxygen or anoxic conditions, producing gaseous nitrogen compounds (N2, NO and N2O) to the atmosphere. The two oxidation pathways are nitrification and anaerobic ammonium oxidation (anammox). Nitrification is the oxidation of ammonia (NH3) with oxygen into nitrite followed by the oxidation of nitrite into nitrate. The first step is performed by ammonia-oxidizing microorganisms (e.g., Nitrosomonas and Nitrosococcus) and the second step by nitrite-oxidizing microorganisms (e.g., Nitrobacter). Anammox is a biochemical process of oxidizing ammonium (NH4+) into dinitrogen gas (N2) using nitrite as an electron acceptor. It occurs in the anammoxosome, a membrane bound compartment inside the cytoplasm, of anammox bacteria (e.g., Planctomycetes).

Assimilatory nitrate reduction, nitrate => ammonia (module M00531, complete in this genome):
1) Nitrate <=> Nitrite. Nitrite + Acceptor + H2O <=> Nitrate + Reduced acceptor (R00798, EC 1.7.99.-). Catalysed by nitrate reductase / nitrite oxidoreductase, alpha subunit: narZ (RE92_19190); nitrate reductase / nitrite oxidoreductase, beta subunit: narH (RE92_19195); assimilatory nitrate reductase catalytic subunit: RE92_20970; nitrate reductase gamma subunit: RE92_19205.
2) Nitrite => Ammonia. Ammonia + 2 H2O + 6 Oxidized ferredoxin <=> Nitrite + 6 Reduced ferredoxin + 6 H+ (R00790, EC 1.7.7.1). Catalysed by ferredoxin-nitrite reductase: RE92_14480. Alternatively: Ammonia + 3 NAD+ + 2 H2O <=> Nitrite + 3 NADH + 3 H+ (R00787, EC 1.7.1.4). Catalysed by nitrite reductase [NAD(P)H] small subunit: RE92_08525, RE92_20990; nitrite reductase [NAD(P)H] large subunit: RE92_08530, RE92_20965, RE92_20985. Alternatively: Ammonia + 3 NADP+ + 2 H2O <=> Nitrite + 3 NADPH + 3 H+ (R00789, EC 1.7.1.4). Catalysed by nitrite reductase [NAD(P)H] small subunit: RE92_08525, RE92_20990; nitrite reductase [NAD(P)H] large subunit: RE92_08530, RE92_20965, RE92_20985.

Further reactions:
* Nitrogen => Ammonia. 16 ATP + Nitrogen + 8 Reduced ferredoxin + 8 H+ + 16 H2O <=> 16 Orthophosphate + 16 ADP + 8 Oxidized ferredoxin + 2 Ammonia + Hydrogen (R05185, EC 1.18.6.1). Catalysed by nitrogenase molybdenum-iron protein alpha chain: RE92_06760; nitrogenase iron protein NifH: nifH (RE92_06765); nitrogenase molybdenum-iron protein beta chain: RE92_06755.
* Nitrate => Nitrite. Nitrate + Hydroquinone <=> Nitrite + Quinone + H2O (R09497, EC 1.7.5.1). Catalysed by nitrate reductase / nitrite oxidoreductase, alpha subunit: narZ; nitrate reductase / nitrite oxidoreductase, beta subunit: narH; nitrate reductase gamma subunit: RE92_19205.
* Ammonia => L-Glutamine. ATP + L-Glutamate + Ammonia <=> ADP + Orthophosphate + L-Glutamine (R00253, EC 6.3.1.2). Catalysed by glutamine synthetase: RE92_04565, RE92_22780.
* L-Glutamate <=> Ammonia. L-Glutamate + NADP+ + H2O <=> 2-Oxoglutarate + Ammonia + NADPH + H+ (R00248, EC 1.4.1.13, 1.4.1.4). Catalysed by glutamate dehydrogenase (NADP+): RE92_18995; glutamate synthase (NADPH) large chain: RE92_06105; glutamate synthase (NADPH) small chain: RE92_23220.
* L-Glutamine => L-Glutamate. 2 L-Glutamate + NADP+ <=> L-Glutamine + 2-Oxoglutarate + NADPH + H+ (R00114, EC 1.4.1.13). Catalysed by glutamate synthase (NADPH) large chain: RE92_06105; glutamate synthase (NADPH) small chain: RE92_23220.
* CO2 => HCO3-. HCO3- + H+ <=> CO2 + H2O (R10092, EC 4.2.1.1). Catalysed by carbonic anhydrase: RE92_22670; carbonic anhydrase: RE92_10280.
* Hydroxylamine => Ammonia. Ammonia + NAD+ + H2O <=> Hydroxylamine + NADH + H+ (R00143, EC 1.7.99.1). Catalysed by hydroxylamine reductase: RE92_06425.

Other genes on the map:
* RE92_19225: nitrate transporter NarT [K02575]
* RE92_20960: major facilitator transporter [K02575]

Compounds on the reference map, across all species:
Oxygen; CO2; Ammonia; L-Glutamate; Formate; L-Glutamine; Nitrite; Carbamoyl phosphate; Hydroxylamine; Nitrate; HCO3-; Formamide; Nitric oxide; Nitrogen; Nitrile; Nitrous oxide; Cyanate; Carbamate; Hydrazine; Nitroalkane

Modules complete in this genome:
* Assimilatory nitrate reduction, nitrate => ammonia (M00531)
* Nitrogen fixation, nitrogen => ammonia (M00175)

Related pathways:
* Arginine biosynthesis; Alanine, aspartate and glutamate metabolism; Cyanoamino acid metabolism; Glyoxylate and dicarboxylate metabolism; Methane metabolism; Other carbon fixation pathways
